One subsystem of Path2Models BMID000000141796, a genome-scale metabolic model of Desulfococcus oleovorans (strain DSM 6200 / Hxd3): 2 reactions and 8 genes.
The model assigns no subsystems; reactions are grouped by the KEGG pathway of their KEGG reaction, so a group may be only a fragment of its pathway. Arrows are two-way because the pipeline did not curate directions.

- H2O + 2,3-didehydroadipoyl-CoA ⇌ 3-hydroxyadipyl-CoA in the intracellular. (3S)-3-hydroxyacyl-CoA hydro-lyase (EC 4.2.1.17), encoded by Dole_1456 or Dole_2555.
- H(+) + NADH(2-) + 3-oxoadipyl-CoA(5-) ⇌ 3-hydroxyadipyl-CoA + NAD(+) in the intracellular. (S)-3-hydroxyacyl-CoA:NAD+ oxidoreductase (EC 1.1.1.157, 1.1.1.35), encoded by Dole_0271 or Dole_0830 or Dole_1683 or MetaCyc_GHF3_158_MONOMER or MetaCyc_GHF3_851_MONOMER or MetaCyc_GHF3_1706_MONOMER.

Genes: Dole_1456, Dole_2555, Dole_0271, Dole_0830, Dole_1683, MetaCyc_GHF3_158_MONOMER, MetaCyc_GHF3_851_MONOMER, MetaCyc_GHF3_1706_MONOMER

Subsystem: Caprolactam degradation